# Metabolic pathways - Anguilla anguilla (European eel) (part 4 of 13)
KEGG pathway aang01100
Organism: Anguilla anguilla (European eel) (Eukaryotes > Animals > Fishes > other Teleostei)
Derived from the reference map by orthology, which does not show that the pathway is active here.

Pyrimidine ribonucleotide biosynthesis, UMP => UDP/UTP,CDP/CTP (module M00052, complete in this genome)
3. UTP <=> CTP. ATP + UTP + Ammonia <=> ADP + Orthophosphate + CTP (R00571, EC 6.3.4.2). Catalysed by CTP synthase: ctps1b (118225252). Alternatively: ATP + UTP + L-Glutamine + H2O <=> ADP + Orthophosphate + CTP + L-Glutamate (R00573, EC 6.3.4.2). Catalysed by CTP synthase: ctps1b.
4. CTP <=> CDP. ATP + CDP <=> ADP + CTP (R00570, EC 2.7.4.6). Catalysed by nucleoside-diphosphate kinase: nme7, 118217190, nme3, 118217333, 118220294, nme2a, nme6; adenylate/nucleoside-diphosphate kinase: ak9.

Catecholamine biosynthesis, tyrosine => dopamine => noradrenaline => adrenaline (module M00042, complete in this genome)
1. L-Tyrosine <=> 3,4-Dihydroxy-L-phenylalanine. L-Tyrosine + Oxygen <=> 3,4-Dihydroxy-L-phenylalanine + H2O (R00731, EC 1.14.18.1). Catalysed by tyrosinase: tyr (118209325), 118232067, 118235116. Alternatively: Tetrahydrobiopterin + L-Tyrosine + Oxygen <=> 3,4-Dihydroxy-L-phenylalanine + Dihydrobiopterin + H2O (R01815, EC 1.14.16.2). Catalysed by tyrosine 3-monooxygenase: 118215238, th (118227840), th2 (118232061).
2. 3,4-Dihydroxy-L-phenylalanine <=> Dopamine. 3,4-Dihydroxy-L-phenylalanine <=> Dopamine + CO2 (R02080, EC 4.1.1.28). Catalysed by aromatic-L-amino-acid/L-tryptophan decarboxylase: ddc (118215271).
3. Dopamine <=> L-Noradrenaline. Dopamine + 2 Ascorbate + Oxygen <=> L-Noradrenaline + 2 Monodehydroascorbate + H2O (R02535, EC 1.14.17.1). Catalysed by dopamine beta-monooxygenase: dbh (118212852).
4. L-Noradrenaline <=> L-Adrenaline. S-Adenosyl-L-methionine + L-Noradrenaline <=> S-Adenosyl-L-homocysteine + L-Adrenaline (R02533, EC 2.1.1.28). Catalysed by phenylethanolamine N-methyltransferase: 118221305.

Coenzyme A biosynthesis, pantothenate => CoA (module M00120, complete in this genome)
1. Pantothenate <=> D-4'-Phosphopantothenate. ATP + Pantothenate <=> ADP + D-4'-Phosphopantothenate (R03018, EC 2.7.1.33). Catalysed by type II pantothenate kinase: 118221124, 118222549, pank2 (118227882).
2. D-4'-Phosphopantothenate <=> (R)-4'-Phosphopantothenoyl-L-cysteine. ATP + D-4'-Phosphopantothenate + L-Cysteine <=> AMP + Diphosphate + (R)-4'-Phosphopantothenoyl-L-cysteine (R04230, EC 6.3.2.51). Catalysed by phosphopantothenate---cysteine ligase (ATP): ppcs (118211730).
3. (R)-4'-Phosphopantothenoyl-L-cysteine <=> Pantetheine 4'-phosphate. (R)-4'-Phosphopantothenoyl-L-cysteine <=> Pantetheine 4'-phosphate + CO2 (R03269, EC 4.1.1.36). Catalysed by phosphopantothenoylcysteine decarboxylase: ppcdc (118215728).
4. Pantetheine 4'-phosphate <=> Dephospho-CoA. ATP + Pantetheine 4'-phosphate <=> Diphosphate + Dephospho-CoA (R03035, EC 2.7.7.3). Catalysed by phosphopantetheine adenylyltransferase / dephospho-CoA kinase: coasy (118220694).
5. Dephospho-CoA <=> CoA. ATP + Dephospho-CoA <=> ADP + CoA (R00130, EC 2.7.1.24). Catalysed by dephospho-CoA kinase: dcakd (118221226); phosphopantetheine adenylyltransferase / dephospho-CoA kinase: coasy.

Sphingosine biosynthesis (module M00099, complete in this genome)
1. Palmitoyl-CoA <=> 3-Dehydrosphinganine. Palmitoyl-CoA + L-Serine <=> 3-Dehydrosphinganine + CoA + CO2 (R01281, EC 2.3.1.50). Catalysed by serine palmitoyltransferase: 118210211, sptlc1 (118213286), sptlc3 (118218304), sptlc2a (118221849), 118230799.
2. 3-Dehydrosphinganine <=> Sphinganine. Sphinganine + NADP+ <=> 3-Dehydrosphinganine + NADPH + H+ (R02978, EC 1.1.1.102). Catalysed by 3-dehydrosphinganine reductase: kdsr (118233081).
3. Sphinganine <=> Dihydroceramide. Acyl-CoA + Sphinganine <=> CoA + Dihydroceramide (R06517, EC 2.3.1.291, 2.3.1.297, 2.3.1.298, 2.3.1.299). Catalysed by sphingoid base N-stearoyltransferase: cers1 (118224554), 118230622; sphingoid base N-palmitoyltransferase: 118208513, cers5 (118211526), cers6 (118223886); very-long-chain ceramide synthase / ultra-long-chain ceramide synthase: 118215161, cers3a (118227406).
4. Dihydroceramide <=> N-Acylsphingosine. Dihydroceramide + 2 Ferrocytochrome b5 + Oxygen + 2 H+ <=> N-Acylsphingosine + 2 Ferricytochrome b5 + 2 H2O (R06519, EC 1.14.19.17). Catalysed by sphingolipid 4-desaturase/C4-monooxygenase: degs1 (118218129), 118235192, degs2 (118237027).
5. N-Acylsphingosine <=> Sphingosine. N-Acylsphingosine + H2O <=> Fatty acid + Sphingosine (R01494, EC 3.5.1.23). Catalysed by alkaline ceramidase: acer1 (118226304), 118229753, 118232175; acid ceramidase: asah1b (118228465); neutral ceramidase: asah2 (118218439).

N-glycan precursor trimming (module M00073, complete in this genome)
1. (Glc)3 (GlcNAc)2 (Man)9 (Asn)1 <=> (Glc)2 (GlcNAc)2 (Man)9 (Asn)1. H2O + G00009 <=> beta-D-Glucose + G00171 (R05979, EC 3.2.1.106). Catalysed by mannosyl-oligosaccharide glucosidase: mogs (118227281).
2. (Glc)2 (GlcNAc)2 (Man)9 (Asn)1 <=> (Glc)1 (GlcNAc)2 (Man)9 (Asn)1. H2O + G00171 <=> D-Glucose + G00010 (R05980, EC 3.2.1.207). Catalysed by mannosyl-oligosaccharide alpha-1,3-glucosidase: ganab (118223310).
3. (Glc)1 (GlcNAc)2 (Man)9 (Asn)1 <=> (GlcNAc)2 (Man)9 (Asn)1. H2O + G00010 <=> D-Glucose + G00011 (R05981, EC 3.2.1.207). Catalysed by mannosyl-oligosaccharide alpha-1,3-glucosidase: ganab.
4. (GlcNAc)2 (Man)9 (Asn)1 <=> (GlcNAc)2 (Man)8 (Asn)1. H2O + G00011 <=> D-Mannose + G10694 (R06722, EC 3.2.1.209). Catalysed by endoplasmic reticulum Man9GlcNAc2 1,2-alpha-mannosidase: man1b1a (118213031), man1b1b (118237521).
5. (GlcNAc)2 (Man)8 (Asn)1 <=> (GlcNAc)2 (Man)5 (Asn)1. G10694 + 3 H2O <=> G00012 + 3 D-Mannose (R12479, EC 3.2.1.113). Catalysed by mannosyl-oligosaccharide alpha-1,2-mannosidase: 118214083, 118224362, man1a1 (118229405), 118235492.

Molybdenum cofactor biosynthesis, GTP => molybdenum cofactor (module M00880, complete in this genome)
1. GTP <=> (8S)-3',8-Cyclo-7,8-dihydroguanosine 5'-triphosphate. GTP + S-Adenosyl-L-methionine + Reduced acceptor <=> (8S)-3',8-Cyclo-7,8-dihydroguanosine 5'-triphosphate + 5'-Deoxyadenosine + L-Methionine + Acceptor (R09394, EC 4.1.99.22). Catalysed by GTP 3',8-cyclase / cyclic pyranopterin monophosphate synthase: mocs1 (118230697).
2. (8S)-3',8-Cyclo-7,8-dihydroguanosine 5'-triphosphate <=> Precursor Z. (8S)-3',8-Cyclo-7,8-dihydroguanosine 5'-triphosphate + H2O <=> Precursor Z + Diphosphate (R11372, EC 4.6.1.17). Catalysed by GTP 3',8-cyclase / cyclic pyranopterin monophosphate synthase: mocs1.
3. Precursor Z <=> Molybdopterin. Precursor Z + 2 Thiocarboxy-[sulfur-carrier protein] <=> Molybdopterin + 2 Sulfur-carrier protein (R09395, EC 2.8.1.12). Catalysed by molybdopterin synthase catalytic subunit: 118212871.
4. Molybdopterin <=> Adenylated molybdopterin. ATP + Molybdopterin <=> Diphosphate + Adenylated molybdopterin (R09726, EC 2.7.7.75). Catalysed by gephyrin: 118230618, gphna (118233186).
5. Adenylated molybdopterin <=> Molybdoenzyme molybdenum cofactor. Adenylated molybdopterin + Molybdate <=> Molybdoenzyme molybdenum cofactor + AMP + H2O (R09735, EC 2.10.1.1). Catalysed by gephyrin: 118230618, gphna.

Guanine ribonucleotide degradation, GMP => Urate (module M00959, complete in this genome)
1. GMP <=> Guanosine. GMP + H2O <=> Guanosine + Orthophosphate (R01227, EC 3.1.3.5). Catalysed by 5'-nucleotidase: 118206924, 118212972, 118215249, nt5c2a, 118219896, nt5c2b, 118230773, 118233332, nt5c1aa; 5'-nucleotidase: nt5e, 118232105.
2. Guanosine <=> Guanine. Guanosine + Orthophosphate <=> Guanine + alpha-D-Ribose 1-phosphate (R02147, EC 2.4.2.1). Catalysed by purine-nucleoside phosphorylase: pnp4a, pnp4b, pnp6, 118234032; purine-nucleoside/S-methyl-5'-thioadenosine phosphorylase / adenosine deaminase: lacc1.
3. Guanine <=> Xanthine. Guanine + H2O <=> Xanthine + Ammonia (R01676, EC 3.5.4.3). Catalysed by guanine deaminase: gda (118237214).
4. Xanthine <=> Urate. Reaction R02103 (118223068), as in step 7 of module M00958. Alternatively: Reaction R02107 (118223068), as in step 7 of module M00958.

C21-Steroid hormone biosynthesis, progesterone => cortisol/cortisone (module M00109, complete in this genome)
1. Progesterone <=> 17alpha-Hydroxyprogesterone. Reaction R02211. No gene is listed for this step.
2. 17alpha-Hydroxyprogesterone <=> 11-Deoxycortisol. 17alpha-Hydroxyprogesterone + [Reduced NADPH---hemoprotein reductase] + Oxygen <=> 11-Deoxycortisol + [Oxidized NADPH---hemoprotein reductase] + H2O (R03326, EC 1.14.14.16). Catalysed by steroid 21-monooxygenase: cyp21a2 (118231182).
3. 11-Deoxycortisol <=> Cortisol. 11-Deoxycortisol + 2 Reduced ferredoxin + Oxygen + 2 H+ <=> Cortisol + 2 Oxidized ferredoxin + H2O (R02843, EC 1.14.15.4). Catalysed by steroid 11beta-monooxygenase: 118210794.
4. Cortisol <=> Cortisone. Cortisol + NAD+ <=> Cortisone + NADH + H+ (R02834, EC 1.1.1.-). Catalysed by corticosteroid 11-beta-dehydrogenase isozyme 2: hsd11b2 (118215222), 118227915. Alternatively: Cortisol + NADP+ <=> Cortisone + NADPH + H+ (R02836, EC 1.1.1.146). Catalysed by corticosteroid 11-beta-dehydrogenase isozyme 1: 118229426.

Thyroid hormone biosynthesis, tyrosine => triiodothyronine/thyroxine (module M00043, complete in this genome)
1. L-Tyrosine <=> 3-Iodo-L-tyrosine. Hydroiodic acid + 3-Iodo-L-tyrosine <=> Iodine + L-Tyrosine (R03539, EC 1.11.1.8). Catalysed by thyroid peroxidase: epx (118215539), tpo (118234749).
2. 3-Iodo-L-tyrosine <=> 3,5-Diiodo-L-tyrosine. Hydroiodic acid + 3,5-Diiodo-L-tyrosine <=> 3-Iodo-L-tyrosine + Iodine (R03973, EC 1.11.1.8). Catalysed by thyroid peroxidase: epx, tpo.
3. 3,5-Diiodo-L-tyrosine <=> Triiodothyronine. 3-Iodo-L-tyrosine + 3,5-Diiodo-L-tyrosine + Hydrogen peroxide <=> Triiodothyronine + Dehydroalanine + 2 H2O (R03953, EC 1.11.1.8). Catalysed by thyroid peroxidase: epx, tpo.
4. From the product of step 2: 3,5-Diiodo-L-tyrosine <=> Thyroxine. 2 3,5-Diiodo-L-tyrosine + Hydrogen peroxide <=> Thyroxine + Dehydroalanine + 2 H2O (R03208, EC 1.11.1.8). Catalysed by thyroid peroxidase: epx, tpo.

Methionine degradation (module M00035, complete in this genome)
1. L-Methionine <=> S-Adenosyl-L-methionine. Reaction R00177 (mat2ab, 118212312, mat2al, mat1a, 118219723, mat2b), as in step 1 of module M00034.
2. S-Adenosyl-L-methionine <=> S-Adenosyl-L-homocysteine. S-Adenosyl-L-methionine + DNA cytosine <=> S-Adenosyl-L-homocysteine + 5-Methylcytosine in DNA (R04858, EC 2.1.1.37). Catalysed by DNA (cytosine-5)-methyltransferase 1: dnmt1 (118216418); DNA (cytosine-5)-methyltransferase 3: dnmt3ab (118229763).
3. S-Adenosyl-L-homocysteine <=> L-Homocysteine. S-Adenosyl-L-homocysteine + H2O <=> Adenosine + L-Homocysteine (R00192, EC 3.13.2.1). Catalysed by adenosylhomocysteinase: ahcyl1 (118208295), 118211227, ahcy (118211908), 118218687, ahcyl2b (118231664).
4. L-Serine + L-Homocysteine <=> L-Cystathionine. L-Serine + L-Homocysteine <=> L-Cystathionine + H2O (R01290, EC 4.2.1.22). Catalysed by cystathionine beta-synthase: 118214485, 118223378.

Adenine ribonucleotide biosynthesis, IMP => ADP,ATP (module M00049, complete in this genome)
1. IMP <=> N6-(1,2-Dicarboxyethyl)-AMP. GTP + IMP + L-Aspartate <=> GDP + Orthophosphate + N6-(1,2-Dicarboxyethyl)-AMP (R01135, EC 6.3.4.4). Catalysed by adenylosuccinate synthase: 118217702, 118221487, adss2l (118224338), 118229024.
2. N6-(1,2-Dicarboxyethyl)-AMP <=> AMP. N6-(1,2-Dicarboxyethyl)-AMP <=> Fumarate + AMP (R01083, EC 4.3.2.2). Catalysed by adenylosuccinate lyase: adsl.
3. AMP => ADP. ATP + AMP <=> 2 ADP (R00127, EC 2.7.4.3). Catalysed by adenylate kinase: ak5l (118206525), ak1 (118212088), ak7b (118225425), ak4 (118225687), 118226595, 118229044, ak5 (118230470), ak2 (118233420), ak8 (118237072); adenylate kinase: ak6 (118206283); adenylate/nucleoside-diphosphate kinase: ak9. Alternatively: Nucleoside triphosphate + AMP <=> NDP + ADP (R00333, EC 2.7.4.10). Catalysed by nucleoside-triphosphate--adenylate kinase: ak3 (118212605).
4. ADP <=> ATP. ATP + NDP <=> ADP + Nucleoside triphosphate (R00331, EC 2.7.4.6). Catalysed by nucleoside-diphosphate kinase: nme7, 118217190, nme3, 118217333, 118220294, nme2a, nme6; adenylate/nucleoside-diphosphate kinase: ak9.

Inositol phosphate metabolism, PI=> PIP2 => Ins(1,4,5)P3 => Ins(1,3,4,5)P4 (module M00130, complete in this genome)
1. 1-Phosphatidyl-D-myo-inositol <=> 1-Phosphatidyl-1D-myo-inositol 4-phosphate. ATP + 1-Phosphatidyl-D-myo-inositol <=> ADP + 1-Phosphatidyl-1D-myo-inositol 4-phosphate (R03361, EC 2.7.1.67). Catalysed by phosphatidylinositol 4-kinase A: 118212965, pi4kab (118237438); phosphatidylinositol 4-kinase type 2: 118217683, pi4k2a (118221858), pi4k2b (118227357), 118231649; phosphatidylinositol 4-kinase B: 118233943, pi4kb (118236878).
2. 1-Phosphatidyl-1D-myo-inositol 4-phosphate <=> 1-Phosphatidyl-D-myo-inositol 4,5-bisphosphate. ATP + 1-Phosphatidyl-1D-myo-inositol 4-phosphate <=> ADP + 1-Phosphatidyl-D-myo-inositol 4,5-bisphosphate (R03469, EC 2.7.1.68). Catalysed by 1-phosphatidylinositol-4-phosphate 5-kinase: pip5k1bb (118206718), 118212374, pip5k1ca (118226252), 118229002, 118231811, pip5k1aa (118234222).
3. 1-Phosphatidyl-D-myo-inositol 4,5-bisphosphate <=> D-myo-Inositol 1,4,5-trisphosphate. 1-Phosphatidyl-D-myo-inositol 4,5-bisphosphate + H2O <=> D-myo-Inositol 1,4,5-trisphosphate + 1,2-Diacyl-sn-glycerol (R03435, EC 3.1.4.11). Catalysed by phosphatidylinositol phospholipase C, gamma-1: plcg1 (118208555), 118225935; phosphatidylinositol phospholipase C, delta: 118214183, 118215964, 118221774, 118223579, plcd1a (118224931), 118234126; phosphatidylinositol phospholipase C, beta: plcb2 (118222480), plcb3 (118222607), plcb4a (118229574), 118229604, 118230603, 118230605; phosphatidylinositol phospholipase C, gamma-2: plcg2 (118228424); phosphatidylinositol phospholipase C, epsilon: 118218425, plce1 (118221825); phosphatidylinositol phospholipase C, zeta: 118231142; phosphatidylinositol phospholipase C, eta: plch2a (118207550), plch1 (118209527), 118211417.
4. D-myo-Inositol 1,4,5-trisphosphate <=> 1D-myo-Inositol 1,3,4,5-tetrakisphosphate. ATP + D-myo-Inositol 1,4,5-trisphosphate <=> ADP + 1D-myo-Inositol 1,3,4,5-tetrakisphosphate (R03433, EC 2.7.1.127). Catalysed by 1D-myo-inositol-triphosphate 3-kinase: itpkcb (118210165), itpka (118213583), itpkb (118230068).

Inositol phosphate metabolism, Ins(1,3,4,5)P4 => Ins(1,3,4)P3 => myo-inositol (module M00131, complete in this genome)
1. 1D-myo-Inositol 1,3,4,5-tetrakisphosphate <=> 1D-myo-Inositol 1,3,4-trisphosphate. 1D-myo-Inositol 1,3,4,5-tetrakisphosphate + H2O <=> 1D-myo-Inositol 1,3,4-trisphosphate + Orthophosphate (R03430, EC 3.1.3.56). Catalysed by inositol polyphosphate 5-phosphatase INPP5A: inpp5a (118218007), inpp5l (118237538); inositol polyphosphate 5-phosphatase INPP5J/K: inpp5jb (118207012), 118212209, inpp5kb (118236039).
2. 1D-myo-Inositol 1,3,4-trisphosphate <=> D-myo-Inositol 3,4-bisphosphate. 1D-myo-Inositol 1,3,4-trisphosphate + H2O <=> D-myo-Inositol 3,4-bisphosphate + Orthophosphate (R03427, EC 3.1.3.57). Catalysed by inositol polyphosphate 1-phosphatase: inpp1 (118211820).
3. D-myo-Inositol 3,4-bisphosphate <=> 1D-myo-Inositol 3-phosphate. D-myo-Inositol 3,4-bisphosphate + H2O <=> 1D-myo-Inositol 3-phosphate + Orthophosphate (R04372, EC 3.1.3.66). Catalysed by inositol polyphosphate-4-phosphatase: inpp4aa (118213588), 118224397, inpp4b (118231840).
4. 1D-myo-Inositol 3-phosphate <=> myo-Inositol. 1D-myo-Inositol 3-phosphate + H2O <=> myo-Inositol + Orthophosphate (R01187, EC 3.1.3.25). Catalysed by myo-inositol-1(or 4)-monophosphatase: impa2 (118224642), 118226095, 118226570, 118233874, 118233875.

C1-unit interconversion, eukaryotes (module M00141, complete in this genome)
1. Tetrahydrofolate <=> 5,10-Methylenetetrahydrofolate. 5,10-Methylenetetrahydrofolate + Glycine + H2O <=> Tetrahydrofolate + L-Serine (R00945, EC 2.1.2.1). Catalysed by glycine hydroxymethyltransferase: shmt2 (118211373), shmt1 (118216481).
2. 5,10-Methylenetetrahydrofolate <=> 5,10-Methenyltetrahydrofolate. 5,10-Methylenetetrahydrofolate + NADP+ <=> 5,10-Methenyltetrahydrofolate + NADPH (R01220, EC 1.5.1.5). Catalysed by methylenetetrahydrofolate dehydrogenase (NADP+) / methenyltetrahydrofolate cyclohydrolase / formyltetrahydrofolate synthetase: mthfd1b (118226224), 118229883.
3. 5,10-Methenyltetrahydrofolate <=> 10-Formyltetrahydrofolate. 5,10-Methenyltetrahydrofolate + H2O <=> 10-Formyltetrahydrofolate + H+ (R01655, EC 3.5.4.9). Catalysed by methylenetetrahydrofolate dehydrogenase (NADP+) / methenyltetrahydrofolate cyclohydrolase / formyltetrahydrofolate synthetase: mthfd1b, 118229883.
4. 10-Formyltetrahydrofolate <=> Tetrahydrofolate. Tetrahydrofolate + Formate + ATP <=> ADP + Orthophosphate + 10-Formyltetrahydrofolate (R00943, EC 6.3.4.3). Catalysed by methylenetetrahydrofolate dehydrogenase (NADP+) / methenyltetrahydrofolate cyclohydrolase / formyltetrahydrofolate synthetase: mthfd1b, 118229883; monofunctional C1-tetrahydrofolate synthase, mitochondrial: mthfd1l (118228770).

Glycosaminoglycan biosynthesis, linkage tetrasaccharide (module M00057, complete in this genome)
1. [Protein]-L-serine <=> (Xyl)1 (Ser)1. UDP-D-xylose + [Protein]-L-serine <=> UDP + G00154 (R05925, EC 2.4.2.26). Catalysed by protein xylosyltransferase: 118216039, xylt1 (118221334), xylt2 (118221490).
2. (Xyl)1 (Ser)1 <=> (Gal)1 (Xyl)1 (Ser)1. UDP-D-galactose + G00154 <=> UDP + G00155 (R05926, EC 2.4.1.133). Catalysed by xylosylprotein 4-beta-galactosyltransferase: b4galt7 (118222563).
3. (Gal)1 (Xyl)1 (Ser)1 <=> (Gal)2 (Xyl)1 (Ser)1. UDP-D-galactose + G00155 <=> UDP + G00156 (R05927, EC 2.4.1.134). Catalysed by galactosylxylosylprotein 3-beta-galactosyltransferase: b3galt6 (118210577).
4. (Gal)2 (Xyl)1 (Ser)1 <=> (Gal)2 (GlcA)1 (Xyl)1 (Ser)1. UDP-D-glucuronate + G00156 <=> UDP + G00157 (R05928, EC 2.4.1.135). Catalysed by galactosylgalactosylxylosylprotein 3-beta-glucuronosyltransferase 3: b3gat3 (118223369).

Glycine cleavage system (module M00621, complete in this genome)
1. Glycine + Lipoylprotein <=> [Protein]-S8-aminomethyldihydrolipoyllysine + CO2 (R03425, EC 1.4.4.2). Catalysed by glycine cleavage system P protein (glycine dehydrogenase): gldc (118206990), 118212147.
2. [Protein]-S8-aminomethyldihydrolipoyllysine + Tetrahydrofolate <=> Dihydrolipoylprotein + 5,10-Methylenetetrahydrofolate + Ammonia (R04125, EC 2.1.2.10). Catalysed by glycine cleavage system T protein (aminomethyltransferase): amt (118208390).
3. Dihydrolipoylprotein <=> Lipoylprotein. Dihydrolipoylprotein + NAD+ <=> Lipoylprotein + NADH + H+ (R03815, EC 1.8.1.4). Catalysed by dihydrolipoyl dehydrogenase: dldh.
4. From the substrate of step 2: Glycine + Tetrahydrofolate <=> Ammonia + 5,10-Methylenetetrahydrofolate. Glycine + Tetrahydrofolate + NAD+ <=> 5,10-Methylenetetrahydrofolate + Ammonia + CO2 + NADH + H+ (R01221, EC 1.4.1.27). Catalysed by glycine cleavage system P protein (glycine dehydrogenase): gldc, 118212147; dihydrolipoyl dehydrogenase: dldh; glycine cleavage system T protein (aminomethyltransferase): amt; glycine cleavage system H protein: gcshb (118226907).

Galactose degradation, Leloir pathway, galactose => alpha-D-glucose-1P (module M00632, complete in this genome)
1. D-Galactose <=> alpha-D-Galactose (R10619, EC 5.1.3.3). Catalysed by aldose 1-epimerase: galm (118217984).
2. alpha-D-Galactose <=> alpha-D-Galactose 1-phosphate. ATP + alpha-D-Galactose <=> ADP + alpha-D-Galactose 1-phosphate (R01092, EC 2.7.1.6). Catalysed by galactokinase: galk1 (118220671).
3. alpha-D-Galactose 1-phosphate + UDP-glucose <=> UDP-alpha-D-galactose + D-Glucose 1-phosphate. UDP-glucose + alpha-D-Galactose 1-phosphate <=> D-Glucose 1-phosphate + UDP-alpha-D-galactose (R00955, EC 2.7.7.12). Catalysed by UDPglucose--hexose-1-phosphate uridylyltransferase: galt (118212549).
4. UDP-alpha-D-galactose <=> UDP-glucose. UDP-glucose <=> UDP-alpha-D-galactose (R00291, EC 5.1.3.2). Catalysed by UDP-glucose 4-epimerase: gale (118207639).

Sulfoglycolipids biosynthesis, ceramide/1-alkyl-2-acylglycerol => sulfatide/seminolipid (module M00067, complete in this genome)
1. N-Acylsphingosine <=> Galactosylceramide. UDP-alpha-D-galactose + N-Acylsphingosine <=> UDP + Galactosylceramide (R01500, EC 2.4.1.47). Catalysed by ceramide galactosyltransferase: ugt8 (118227920).
2. Galactosylceramide <=> Sulfatide. 3'-Phosphoadenylyl sulfate + Galactosylceramide <=> Adenosine 3',5'-bisphosphate + Sulfatide (R04017, EC 2.8.2.11). Catalysed by galactosylceramide sulfotransferase: 118212355, gal3st1a (118237321).
3. New starting compound: 1-Alkyl-2-acylglycerol <=> Galactosyl-1-alkyl-2-acylglycerol. 1-Alkyl-2-acylglycerol + UDP-alpha-D-galactose <=> Galactosyl-1-alkyl-2-acylglycerol + UDP (R10804, EC 2.4.1.47). Catalysed by ceramide galactosyltransferase: ugt8.
4. Galactosyl-1-alkyl-2-acylglycerol <=> Seminolipid. 3'-Phosphoadenylyl sulfate + Galactosyl-1-alkyl-2-acylglycerol <=> Adenosine 3',5'-bisphosphate + Seminolipid (R10805, EC 2.8.2.11). Catalysed by galactosylceramide sulfotransferase: 118212355, gal3st1a.

Dermatan sulfate degradation (module M00076, complete in this genome)
1. Dermatan sulfate <=> (GalNAc)2 (GlcA)1 (LIdoA)1 (S)3. Reaction R07820. No gene is listed for this step.
2. (GalNAc)2 (GlcA)1 (LIdoA)1 (S)3 <=> (GalNAc)2 (GlcA)1 (LIdoA)1 (S)2. G13041 + H2O <=> G13042 + Sulfate (R07821, EC 3.1.6.13). Catalysed by iduronate 2-sulfatase: ids.
3. (GalNAc)2 (GlcA)1 (LIdoA)1 (S)2 <=> (GalNAc)2 (GlcA)1 (S)2. G13042 + H2O <=> G12336 + L-Iduronic acid (R07822, EC 3.2.1.76). Catalysed by L-iduronidase: idua.
4. (GalNAc)2 (GlcA)1 (S)2 <=> (GalNAc)2 (GlcA)1 (S)1. G12336 + H2O <=> G13043 + Sulfate (R07823, EC 3.1.6.12). Catalysed by arylsulfatase B: arsb (118213303).
5. (GalNAc)2 (GlcA)1 (S)1 <=> DWA-2. G13043 + H2O <=> DWA-2 + N-Acetylgalactosamine (R07824, EC 3.2.1.35). Catalysed by hyaluronoglucosaminidase: si:dkey-72l14.3 (118207978), hyal2a (118208324), hyal3 (118208389), hyal1 (118208668), hyal2b (118211859), hyal4 (118231418), hyal6 (118231471), 118231864, 118232068, spam1 (118232069).

Keratan sulfate degradation (module M00079, complete in this genome)
1. Keratan sulfate <=> (Gal)2 (GlcNAc)2 (S)3. Reaction R07805. No gene is listed for this step.
2. (Gal)2 (GlcNAc)2 (S)3 <=> (Gal)2 (GlcNAc)2 (S)2. G01945 + H2O <=> G01977 + Sulfate (R07806, EC 3.1.6.4). Catalysed by N-acetylgalactosamine-6-sulfatase: galns (118227539).
3. (Gal)2 (GlcNAc)2 (S)2 <=> (Gal)1 (GlcNAc)2 (S)2. G01977 + H2O <=> G13073 + D-Galactose (R07807, EC 3.2.1.23). Catalysed by beta-galactosidase: glb1 (118227611).
4. (Gal)1 (GlcNAc)2 (S)2 <=> (Gal)1 (GlcNAc)2 (S)1. Reaction R07808. No gene is listed for this step.
5. (Gal)1 (GlcNAc)2 (S)1 <=> (Gal)1 (GlcNAc)1 (S)1. G13074 + H2O <=> G01391 + N-Acetyl-D-glucosamine (R07809, EC 3.2.1.52). Catalysed by hexosaminidase: hexb (118212132), 118215567, 118227057.
Alternative to steps 4-5: (Gal)1 (GlcNAc)2 (S)2 <=> (Gal)1 (GlcNAc)1 (S)1. G13073 + H2O <=> G01391 + N-Acetyl-D-glucosamine 6-sulfate (R07810, EC 3.2.1.52). Catalysed by hexosaminidase: hexb, 118215567, 118227057.

Fatty acid biosynthesis, initiation (module M00082, complete in this genome)
1. Acetyl-CoA <=> Malonyl-CoA. ATP + Acetyl-CoA + HCO3- <=> ADP + Orthophosphate + Malonyl-CoA (R00742, EC 6.4.1.2). Catalysed by acetyl-CoA carboxylase / biotin carboxylase 2: acacb (118237551); acetyl-CoA carboxylase / biotin carboxylase 1: acaca (118235736).
2. Malonyl-CoA <=> Malonyl-[acyl-carrier protein]. Malonyl-CoA + Acyl-carrier protein <=> CoA + Malonyl-[acyl-carrier protein] (R01626, EC 2.3.1.39, 2.3.1.85). Catalysed by [acyl-carrier-protein] S-malonyltransferase: mcat (118232626); fatty acid synthase, animal type: fasn.
3. From the substrate of step 1: Acetyl-CoA <=> Acetyl-[acyl-carrier protein]. Acetyl-CoA + Acyl-carrier protein <=> CoA + Acetyl-[acyl-carrier protein] (R01624, EC 2.3.1.85). Catalysed by fatty acid synthase, animal type: fasn.
4. Acetyl-[acyl-carrier protein] + Malonyl-[acyl-carrier protein] <=> Acetoacetyl-[acp]. Reaction R04355 (fasn, oxsm), as in step 1 of module M00083.

Triacylglycerol biosynthesis (module M00089, complete in this genome)
1. sn-Glycerol 3-phosphate <=> 1-Acyl-sn-glycerol 3-phosphate. sn-Glycerol 3-phosphate + Acyl-CoA <=> 1-Acyl-sn-glycerol 3-phosphate + CoA (R00851, EC 2.3.1.15). Catalysed by glycerol-3-phosphate O-acyltransferase 1/2: gpam (118217874), gpat2 (118237359); glycerol-3-phosphate O-acyltransferase 3/4: gpat4 (118206301), agpat9l (118206816).
2. 1-Acyl-sn-glycerol 3-phosphate <=> Phosphatidate. Phosphatidate + CoA <=> 1-Acyl-sn-glycerol 3-phosphate + Acyl-CoA (R02241, EC 2.3.1.51). Catalysed by lysophosphatidate acyltransferase: agpat2 (118212762); lysocardiolipin and lysophospholipid acyltransferase: lclat1 (118209805); lysophospholipid acyltransferase 1/2: mboat1 (118213437), mboat2b (118230445), 118233634; lysophosphatidic acid acyltransferase / lysophosphatidylinositol acyltransferase: 118214154, agpat4 (118217896), 118223445; lysophosphatidiate acyltransferase: agpat5 (118220922).
3. Phosphatidate <=> 1,2-Diacyl-sn-glycerol. Phosphatidate + H2O <=> 1,2-Diacyl-sn-glycerol + Orthophosphate (R02239, EC 3.1.3.4). Catalysed by phospholipid phosphatase: 118206280, 118212415, ppap2d (118216912), plpp3 (118225802), 118226072, plpp2a (118230230); phosphatidate phosphatase LPIN: 118211519, 118225294, lpin1 (118229947), 118233049.
4. 1,2-Diacyl-sn-glycerol <=> Triacylglycerol. Triacylglycerol + CoA <=> 1,2-Diacyl-sn-glycerol + Acyl-CoA (R02251, EC 2.3.1.20). Catalysed by diacylglycerol O-acyltransferase 2: 118209231, mogat3b (118235037), dgat2 (118235735).

UDP-GlcNAc biosynthesis, eukaryotes, Fru-6P => UDP-GlcNAc (module M00892, complete in this genome)
1. D-Fructose 6-phosphate <=> D-Glucosamine 6-phosphate. L-Glutamine + D-Fructose 6-phosphate <=> L-Glutamate + D-Glucosamine 6-phosphate (R00768, EC 2.6.1.16). Catalysed by glutamine---fructose-6-phosphate transaminase (isomerizing): 118206222, 118223662, 118234942.
2. D-Glucosamine 6-phosphate <=> N-Acetyl-D-glucosamine 6-phosphate. Acetyl-CoA + D-Glucosamine 6-phosphate <=> CoA + N-Acetyl-D-glucosamine 6-phosphate (R02058, EC 2.3.1.4). Catalysed by glucosamine-phosphate N-acetyltransferase: gnpnat1 (118232032).
3. N-Acetyl-D-glucosamine 6-phosphate <=> N-Acetyl-alpha-D-glucosamine 1-phosphate (R08193, EC 5.4.2.3). Catalysed by phosphoacetylglucosamine mutase: pgm3 (118230888).
4. N-Acetyl-alpha-D-glucosamine 1-phosphate <=> UDP-N-acetyl-alpha-D-glucosamine. UTP + N-Acetyl-alpha-D-glucosamine 1-phosphate <=> Diphosphate + UDP-N-acetyl-alpha-D-glucosamine (R00416, EC 2.7.7.23). Catalysed by UDP-N-acetylglucosamine/UDP-N-acetylgalactosamine diphosphorylase: uap1l1 (118212778), uap1 (118224702), 118230404.

Proline metabolism (module M00972, complete in this genome)
1. L-Ornithine <=> L-Glutamate 5-semialdehyde. L-Ornithine + 2-Oxoglutarate <=> L-Glutamate 5-semialdehyde + L-Glutamate (R00667, EC 2.6.1.13). Catalysed by ornithine--oxo-acid transaminase: 118218187, 118221776.
2. L-Glutamate 5-semialdehyde <=> (S)-1-Pyrroline-5-carboxylate. L-Glutamate 5-semialdehyde <=> (S)-1-Pyrroline-5-carboxylate + H2O (R03314). Non-enzymatic.
3. (S)-1-Pyrroline-5-carboxylate <=> L-Proline. L-Proline + NAD+ <=> (S)-1-Pyrroline-5-carboxylate + NADH + H+ (R01248, EC 1.5.1.2). Catalysed by pyrroline-5-carboxylate reductase: 118216048, pycr1b (118219747), pycr3 (118226006). Alternatively: L-Proline + NADP+ <=> (S)-1-Pyrroline-5-carboxylate + NADPH + H+ (R01251, EC 1.5.1.2). Catalysed by pyrroline-5-carboxylate reductase: 118216048, pycr1b, pycr3.
4. L-Proline <=> (S)-1-Pyrroline-5-carboxylate. L-Proline + Quinone <=> (S)-1-Pyrroline-5-carboxylate + Hydroquinone (R01253, EC 1.5.5.2). Catalysed by proline dehydrogenase: prodhb (118206847), 118212217.

GPI-anchor remodeling (module M00983, complete in this genome)
1. C22970 <=> C22971. C22970 + H2O <=> C22971 + Hexadecanoic acid (R13398, EC 3.-.-.-). Catalysed by GPI inositol-deacylase: pgap1 (118214455).
2. C22971 <=> C22963. C22971 + H2O <=> C22963 + Ethanolamine phosphate (R13399, EC 3.1.-.-). Catalysed by ethanolamine phosphate phosphodiesterase: mppe1 (118226259), 118233744.
3. C22963 <=> C22964. C22963 + H2O <=> C22964 + Unsaturated fatty acid (R13394, EC 3.1.1.-). Catalysed by post-GPI attachment to proteins factor 3: pgap3 (118221288).
4. C22964 <=> C22965. C22964 + Stearoyl-CoA <=> C22965 + CoA (R13396, EC 2.3.1.-). Catalysed by post-GPI attachment to proteins factor 2: 118208973, pgap2 (118236541).

C19-Steroid hormone biosynthesis, pregnenolone => testosterone => dihydrotestosterone (module M00976, complete in this genome)
1. Pregnenolone <=> 17alpha-Hydroxypregnenolone. Reaction R03783. No gene is listed for this step.
2. 17alpha-Hydroxypregnenolone <=> Dehydroepiandrosterone. Reaction R08517. No gene is listed for this step.
3. Dehydroepiandrosterone <=> Androstenedione. Dehydroepiandrosterone + NAD+ <=> Androstenedione + NADH + H+ (R01837, EC 1.1.1.145, 5.3.3.1). Catalysed by 3beta-hydroxy-Delta5-steroid dehydrogenase / steroid Delta-isomerase: 118214003.
4. Androstenedione <=> Testosterone. Testosterone + NAD+ <=> Androstenedione + NADH + H+ (R01836, EC 1.1.1.239). Catalysed by 17beta-estradiol 17-dehydrogenase / 3alpha(17beta)-hydroxysteroid dehydrogenase (NAD+) / 3-oxoacyl-[acyl-carrier protein] reductase alpha subunit: hsd17b8 (118232975). Alternatively: Testosterone + NADP+ <=> Androstenedione + NADPH + H+ (R01838, EC 1.1.1.64). Catalysed by testosterone 17beta-dehydrogenase (NADP+): hsd17b3 (118237349).
5. Testosterone <=> Dihydrotestosterone. Dihydrotestosterone + NADP+ <=> Testosterone + NADPH + H+ (R02497, EC 1.3.1.22). Catalysed by 3-oxo-5-alpha-steroid 4-dehydrogenase 1: srd5a1 (118234096); 3-oxo-5-alpha-steroid 4-dehydrogenase 2: srd5a2b (118217541), srd5a2a (118219471); 3-oxo-5-alpha-steroid 4-dehydrogenase 3 / polyprenol reductase: srd5a3 (118225804).

Serine biosynthesis, glycerate-3P => serine (module M00020, complete in this genome)
1. 3-Phospho-D-glycerate <=> 3-Phosphonooxypyruvate. 3-Phospho-D-glycerate + NAD+ <=> 3-Phosphonooxypyruvate + NADH + H+ (R01513, EC 1.1.1.95). Catalysed by D-3-phosphoglycerate dehydrogenase / 2-oxoglutarate reductase: phgdh (118223041).
2. 3-Phosphonooxypyruvate <=> O-Phospho-L-serine. O-Phospho-L-serine + 2-Oxoglutarate <=> 3-Phosphonooxypyruvate + L-Glutamate (R04173, EC 2.6.1.52). Catalysed by phosphoserine aminotransferase: psat1 (118206243).
3. O-Phospho-L-serine <=> L-Serine. O-Phospho-L-serine + H2O <=> L-Serine + Orthophosphate (R00582, EC 3.1.3.3). Catalysed by phosphoserine phosphatase: psph (118235994).

GABA (gamma-Aminobutyrate) shunt (module M00027, complete in this genome)
1. L-Glutamate <=> 4-Aminobutanoate. L-Glutamate <=> 4-Aminobutanoate + CO2 (R00261, EC 4.1.1.15). Catalysed by glutamate decarboxylase: 118223927, gad2 (118226491), 118233028, gad3 (118234341).
2. 4-Aminobutanoate <=> Succinate semialdehyde. 4-Aminobutanoate + 2-Oxoglutarate <=> Succinate semialdehyde + L-Glutamate (R01648, EC 2.6.1.19). Catalysed by 4-aminobutyrate aminotransferase / (S)-3-amino-2-methylpropionate transaminase: abat (118216403).
3. Succinate semialdehyde <=> Succinate. Succinate semialdehyde + NAD+ + H2O <=> Succinate + NADH + H+ (R00713, EC 1.2.1.24). Catalysed by succinate-semialdehyde dehydrogenase: aldh5a1 (118224977).

C10-C20 isoprenoid biosynthesis, non-plant eukaryotes (module M00367, complete in this genome)
1. Dimethylallyl diphosphate + Isopentenyl diphosphate <=> Geranyl diphosphate. Dimethylallyl diphosphate + Isopentenyl diphosphate <=> Diphosphate + Geranyl diphosphate (R01658, EC 2.5.1.1). Catalysed by farnesyl diphosphate synthase: fdps (118236550); geranylgeranyl diphosphate synthase, type III: ggps1 (118218180).
2. Geranyl diphosphate + Isopentenyl diphosphate <=> trans,trans-Farnesyl diphosphate. Geranyl diphosphate + Isopentenyl diphosphate <=> Diphosphate + trans,trans-Farnesyl diphosphate (R02003, EC 2.5.1.10). Catalysed by farnesyl diphosphate synthase: fdps; geranylgeranyl diphosphate synthase, type III: ggps1.
3. trans,trans-Farnesyl diphosphate + Isopentenyl diphosphate <=> Geranylgeranyl diphosphate. trans,trans-Farnesyl diphosphate + Isopentenyl diphosphate <=> Diphosphate + Geranylgeranyl diphosphate (R02061, EC 2.5.1.29). Catalysed by geranylgeranyl diphosphate synthase, type III: ggps1.
